KBase model GCF_000218895.1: Cofactor and Prosthetic Group Biosynthesis
Organism: Runella slithyformis DSM 19594
4 reactions and 7 genes.
The model file names no subsystems; reactions are grouped by the subsystem or pathway that their identifiers have in BiGG, VMH, KEGG or MetaCyc, so a group may be only a fragment of its pathway.

reaction | equation | compartment | EC | gene rule | PMID
2C-methyl-D-erythritol 2,4 cyclodiphosphate dehydratase | NADH + H+ + 2-C-methyl-D-erythritol2-4-cyclodiphosphate → H2O + NAD + 1-Hydroxy-2-methyl-2-butenyl 4-diphosphate | cytosol | - | RUNSL_RS01945 | -
thiazole phosphate synthesis | ATP + L-Tyrosine + L-Cysteine + 1-deoxy-D-xylulose5-phosphate → H2O + CO2 + PPi + AMP + L-Alanine + 2 H+ + 4-Methyl-5--2-phosphoethyl-thiazole + 4-Hydroxy-benzylalcohol | cytosol | - | RUNSL_RS21145 and RUNSL_RS07900 and RUNSL_RS18365 and RUNSL_RS12480 and RUNSL_RS25935 and RUNSL_RS14295 | -
4-amino-2-methyl-5-phosphomethylpyrimidine synthetase | H2O + NAD + AIR → NADH + 2 Formate + 4 H+ + 4-Amino-5-phosphomethyl-2-methylpyrimidine | cytosol | - | - | -
S-adenosylmethione:2-demethylmenaquinone methyltransferase | S-Adenosyl-L-methionine + 2-Demethylmenaquinone 8 → S-Adenosyl-homocysteine + H+ + Menaquinone 8 | cytosol | - | - | -

Genes: RUNSL_RS01945, RUNSL_RS21145, RUNSL_RS07900, RUNSL_RS18365, RUNSL_RS12480, RUNSL_RS25935, RUNSL_RS14295